Ubiquinone and other terpenoid-quinone biosynthesis in Staphylococcus aureus M0192
Subsystem of AGORA2 Staphylococcus aureus M0192, a genome-scale metabolic model of Staphylococcus aureus M0192, version 2.01. It holds 24 reactions and 12 genes.

1. Hydroxybenzoate octaprenyltransferase, EC 2.5.1.39
   4-hydroxybenzoate + all-trans-Octaprenyl diphosphate -> 3-Octaprenyl-4-hydroxybenzoate + Diphosphate  (cytosol)

2. Octaprenyl-hydroxybenzoate decarboxylase, EC 4.1.1.-
   3-Octaprenyl-4-hydroxybenzoate + H+ -> 2-Octaprenylphenol + CO2  (cytosol)

3. 2-Octaprenylphenol hydroxylase (anaerobic)
   2-Octaprenylphenol + 2 ATP + 3 H2O + NAD+ -> 2-Octaprenyl-6-hydroxyphenol + 2 ADP + 3 H+ + NADH + 2 phosphate  (cytosol)

4. 2-octaprenyl-6-hydroxyphenol methylase, EC 2.1.1.222, 2.1.1.64
   2-Octaprenyl-6-hydroxyphenol + S-Adenosyl-L-methionine -> 2-Octaprenyl-6-methoxyphenol + S-Adenosyl-L-homocysteine + H+  (cytosol)

5. 2-octaprenyl-6-methoxyphenol hydroxylase (anaerobic), EC 1.14.13.-
   2-Octaprenyl-6-methoxyphenol + 2 ATP + 3 H2O + NAD+ -> 2-Octaprenyl-6-methoxy-1,4-benzoquinol + 2 ADP + 3 H+ + NADH + 2 phosphate  (cytosol)

6. 2-Octaprenyl-6-methoxy-benzoquinol methylase, EC 2.1.1.201
   2-Octaprenyl-6-methoxy-1,4-benzoquinol + S-Adenosyl-L-methionine -> 2-Octaprenyl-3-methyl-6-methoxy- 1,4-benzoquinol + S-Adenosyl-L-homocysteine + H+  (cytosol)

7. 2-Octaprenyl-3-methyl-6-methoxy-1,4-benzoquinol hydroxylase (anaerobic), EC 1.14.13.-
   2-Octaprenyl-3-methyl-6-methoxy- 1,4-benzoquinol + 2 ATP + 3 H2O + NAD+ -> 2-Octaprenyl-3-methyl-5-hydroxy-6-methoxy-1,4-benzoquinol + 2 ADP + 3 H+ + NADH + 2 phosphate  (cytosol)

8. 3-Dimethylubiquinonol 3-methyltransferase, EC 2.1.1.64
   2-Octaprenyl-3-methyl-5-hydroxy-6-methoxy-1,4-benzoquinol + S-Adenosyl-L-methionine -> S-Adenosyl-L-homocysteine + H+ + Ubiquinol-8  (cytosol)

9. S-adenosylmethione,2-demthylmenaquinone methyltransferase (menaquinone 7)
   S-Adenosyl-L-homocysteine + Menaquinol 7 + NADP+ -> 2-Demethylmenaquinone 7 + S-Adenosyl-L-methionine + NADPH  (cytosol)

10. 1,4-dihydroxy-2-naphthoate polyprenyltransferase, EC 2.5.1.74
   2-Demethylmenaquinone 7 + CO2 + NADH + Diphosphate -> 1,4-Dihydroxy-2-naphthoate + all-trans-Heptaprenyl diphosphate + NAD+  (cytosol)

11. 1,4-dihydroxy-2-naphthoate octaprenyltransferase
   1,4-Dihydroxy-2-naphthoate + all-trans-Octaprenyl diphosphate -> 2-Demethylmenaquinone 8 + CO2 + H+ + Diphosphate  (cytosol)
   Genes: 1157014.3.930.peg

12. S-adenosylmethione:2-demthylmenaquinone methyltransferase (menaquinone 8)
   2-Demethylmenaquinone 8 + S-Adenosyl-L-methionine <-> S-Adenosyl-L-homocysteine + H+ + Menaquinone 8  (cytosol)
   Genes: 1157014.3.212.peg or 1157014.3.1364.peg

13. 1,4-dihydroxy-2-naphthoate octaprenyltransferase, EC 2.5.1.74
   1,4-Dihydroxy-2-naphthoate + H+ + all-trans-Octaprenyl diphosphate -> 2-Demethylmenaquinol 8 + CO2 + Diphosphate  (cytosol)

14. S-adenosylmethione:2-demthylmenaquinole methyltransferase (menaquinone 8), EC 2.1.1.163
   2-Demethylmenaquinol 8 + S-Adenosyl-L-methionine -> S-Adenosyl-L-homocysteine + H+ + Menaquinol 8  (cytosol)

15. 2 succinyl 6 hydroxy 2 4 cyclohexadiene 1 carboxylate synthase, EC 4.2.99.20, 2.2.1.9
   2-Oxoglutarate + H+ + Isochorismate <-> 2-Succinyl-6-hydroxy-2,4-cyclohexadiene-1-carboxylate + CO2 + Pyruvate  (cytosol)

16. O-succinylbenzoate-CoA synthase, EC 4.2.1.-
   2-Succinyl-6-hydroxy-2,4-cyclohexadiene-1-carboxylate -> H2O + o-Succinylbenzoate  (cytosol)
   Genes: 1157014.3.1681.peg

17. o-succinylbenzoate-CoA ligase, EC 6.2.1.26
   ATP + CoA + o-Succinylbenzoate -> AMP + Diphosphate + O-Succinylbenzoyl-CoA  (cytosol)
   Genes: 1157014.3.1682.peg

18. 1,4-dihydroxy-2-naphthoyl-CoA synthase
   H+ + O-Succinylbenzoyl-CoA -> 1,4-Dihydroxy-2-naphthoyl-CoA + H2O  (cytosol)
   Genes: SWW_RS08700

19. 1,4-dihydroxy-2-naphthoyl-CoA hydrolase
   1,4-Dihydroxy-2-naphthoyl-CoA + H2O -> CoA + 1,4-Dihydroxy-2-naphthoate + H+  (cytosol)
   Genes: 1157014.3.835.peg

20. naphthoate synthase, EC 4.1.3.36
   O-Succinylbenzoyl-CoA -> CoA + 1,4-Dihydroxy-2-naphthoate  (cytosol)
   Genes: 1157014.3.934.peg

21. 4-hydroxybenzoate:pyruvate ligase, reversible
   4-hydroxybenzoate + Pyruvate <-> chorismate  (cytosol)

22. isochorismate synthase, EC 5.4.99.6
   chorismate <-> Isochorismate  (cytosol)
   Genes: 1157014.3.931.peg

23. 2-succinyl-5-enolpyruvyl-6-hydroxy-3-cyclohexene-1-carboxylic-acid synthase, EC 2.2.1.9
   2-Oxoglutarate + H+ + Isochorismate -> 2-Succinyl-5-enolpyruvyl-6-hydroxy-3-cyclohexene-1-carboxylate + CO2  (cytosol)
   Genes: 1157014.3.932.peg

24. 2-succinyl-6-hydroxy-2,4-cyclohexadiene-1-carboxylate synthase, EC 4.2.99.20
   2-Succinyl-5-enolpyruvyl-6-hydroxy-3-cyclohexene-1-carboxylate -> 2-Succinyl-6-hydroxy-2,4-cyclohexadiene-1-carboxylate + Pyruvate  (cytosol)
   Genes: 1157014.3.933.peg or 1157014.3.1227.peg